AGORA2 Aeromonas hydrophila 14: N-glycan degradation
Organism: Aeromonas hydrophila 14
6 reactions and 6 genes.

- CMP-N-acetyl-beta-neuraminate(2-) + alpha-N-acetylneuraminosyl-(2->3)-beta-D-galactosyl-(1->4)-beta-D-glucosylceramide(1-) <=> CMP + GD3 + H+ in the cytosol. CMP-N-acetylneuraminate:alpha-N-acetylneuraminyl-2,3-beta-D-galactoside alpha-2,8-N-acetylneuraminyltransferase, encoded by IC34_RS16350.
- alpha-N-Acetylneuraminyl-2,3-beta-D-galactosyl-R + CMP-N-acetyl-beta-neuraminate(2-) <=> alpha-N-Acetylneuraminyl-2,8-alpha-N-acetylneuraminyl-2,3-beta-D- galactosyl-R + CMP + H+ in the cytosol. CMP-N-acetylneuraminate:alpha-N-acetylneuraminyl-2,3-beta-D-galactoside alpha-2,8-N-acetylneuraminyltransferase, encoded by IC34_RS16350.
- N-acetylneuraminate + GT1b <=> GQ1 + H2O in the cytosol. Acylneuraminyl hydrolase, encoded by IC34_RS20435 or IC34_RS18085.
- N-acetylneuraminate + D-galactosyl-N-acylsphingosine + H+ <=> N-Acetylneuraminyl-Galactosylceramide + H2O in the cytosol. Acylneuraminyl hydrolase, encoded by IC34_RS18085 or IC34_RS20435.
- ganglioside GM1 + H2O <=> N-Acetyl-D-galactosaminyl-1,4-beta-N-acetylneuraminyl-2,3-alpha-D- galactosyl-1,4-beta-D-glucosylceramide + D-Galactose in the cytosol. D-Galactosyl-N-acetyl-D-galactosaminyl-(N-acetylneuraminyl)-D- galactosyl-D-glucosylceramide galactohydrolase, encoded by IC34_RS02685.
- D-Galactosyl-1,4-beta-D-glucosyl-R + UDP-D-galactose(2-) <=> D-Galactosyl-1,3-beta-D-galactosyl-1,4-beta-D-glucosyl-R + H+ + UDP in the cytosol. UDP-alpha-D-galactose:D-galactosyl-(1->4)-beta-D-glucosyl-R 3-beta-galactosyltransferase, encoded by IC34_RS06935 or WP_041203376.1.

Genes: IC34_RS16350, IC34_RS20435, IC34_RS18085, IC34_RS02685, IC34_RS06935, WP_041203376.1